One subsystem of AGORA2 Pseudomonas aeruginosa E2, a genome-scale metabolic model of Pseudomonas aeruginosa E2, version 2.01: 5 reactions and 10 genes.
Reactions are grouped by the subsystem they have in other AGORA2 strains.

1. Cystathionine Gamma-Lyase, EC 4.4.1.1
   H2O + selenomethionine <=> 2-Oxobutanoate + Methaneselenol + Ammonium  (cytoplasm)
   Genes: 1163395.3.390.peg

2. Se-Adenosylselenohomocysteine Hydrolase, EC 3.3.1.1
   H2O + Se-Adenosylselenohomocysteine => Adenosine + Selenohomocysteine  (cytoplasm)
   Genes: P998_RS08750 or P998_RS12630 or P998_RS19985

3. Selanocystathionine Beta-Synthase, EC 4.2.1.22
   Selenohomocysteine + L-serine => H2O + Selenocystathionine  (cytoplasm)
   Genes: P998_RS29790 or WP_003100955.1

4. Selenophosphate Synthase, EC 2.7.9.3
   ATP + H2O + Selenide => AMP + phosphate + Selenophosphate  (cytoplasm)
   Genes: P998_RS20165 or WP_003146299.1 or WP_003099577.1

5. selenocysteine synthase, EC 2.9.1.1
   Selenophosphate + L-Seryl-tRNA(Sec) => H+ + phosphate + L-Selenocysteinyl-tRNA(Sec)  (cytoplasm)
   Genes: WP_003105021.1

Genes: 1163395.3.390.peg, P998_RS08750, P998_RS12630, P998_RS19985, WP_003105021.1, P998_RS29790, WP_003100955.1, P998_RS20165, WP_003146299.1, WP_003099577.1

Subsystem: Selenoamino acid metabolism